AGORA2 Escherichia coli MP021561 3: Glycerophospholipid metabolism (part 1 of 2)
Organism: Escherichia coli MP021561 3
204 reactions and 73 genes.

- 2-Acyl-1-(1-Alkenyl)-Sn-Glycero-3-Phosphate + H2O <-> 1-Alkenyl-2-acylglycerol + 2 H+ + phosphate in the cytosol. 2-Acyl-1-(1-alkenyl)-sn-glycero-3-phosphate hydrolase, encoded by WP_001299673.1.
- 1-Alkenyl-2-acylglycerol + CDPcholine <-> Choline plasmalogen + CMP + H+ in the cytosol. CDPcholine:1-alkenyl-2-acylglycerol cholinephosphotransferase, encoded by WP_001422426.1.
- 1-alkyl-sn-glycerol 3-phosphate(1-) + Acetyl-CoA + H+ <-> 2-Acetyl-1-alkyl-sn-glycero-3-phosphate + CoA in the cytosol. Acetyl-CoA:1-alkyl-sn-glycero-3-phosphate 2-O-acetyltransferase, encoded by WP_000989414.1 or ECMP0215613_RS12575.
- 14-methyl-hexa-decanoyl-ACP + CoA <-> acyl carrier protein + fa12coa,Anteiso-C17:0 CoA Anteisoheptadecanoyl-CoA in the cytosol. 14-methyl-hexa-decanoyl-ACP[acyl-carrier-protein] transferase (EC 2.3.1.180), encoded by ECMP0215613_RS08705. MetaNetX MNXR53361.
- 2-methylbutanoyl-CoA(4-) + acyl carrier protein <-> 2-methylbutanoyl-ACP,2-methylbutyryl-ACP + CoA in the cytosol. 2-methylbutanoyl-CoA[acyl-carrier-protein] transferase (EC 2.3.1.180), encoded by ECMP0215613_RS08705. MetaNetX MNXR53357.
- 12-methyl-tetra-decanoyl-ACP + CoA <-> acyl carrier protein + fa4coa,Anteiso-C15:0 CoA Anteisopentadecanoyl-CoA in the cytosol. 12-methyl-tetra-decanoyl-ACP[acyl-carrier-protein] transferase (EC 2.3.1.180), encoded by ECMP0215613_RS08705. MetaNetX MNXR53360.
- acyl carrier protein + isobutyryl-CoA(4-) <-> 2-methylpropionyl-ACP,isobutyryl-ACP + CoA in the cytosol. 2-methylpropionyl-CoA[acyl-carrier-protein] transferase (EC 2.3.1.180), encoded by ECMP0215613_RS08705. MetaNetX MNXR53359.
- 14-methyl-pentadecanoyl-ACP + CoA <-> acyl carrier protein + fa6coa,Iso-C16:0 CoA Isohexadecanoyl-CoA in the cytosol. 14-methyl-pentadecanoyl-ACP[acyl-carrier-protein] transferase (EC 2.3.1.180), encoded by ECMP0215613_RS08705. MetaNetX MNXR53365.
- 15-methyl-hexa-decanoyl-ACP + CoA <-> acyl carrier protein + fa11coa, Iso-C17:0 CoA Isoheptadecanoyl-CoA in the cytosol. 15-methyl-hexa-decanoyl-ACP[acyl-carrier-protein] transferase (EC 2.3.1.180), encoded by ECMP0215613_RS08705. MetaNetX MNXR53363.
- 13-methyl-tetra-decanoyl-ACP + CoA <-> acyl carrier protein + fa3coa,Iso-C15:0 CoA Isopentadecanoyl-CoA in the cytosol. 13-methyl-tetra-decanoyl-ACP[acyl-carrier-protein] transferase (EC 2.3.1.180), encoded by ECMP0215613_RS08705. MetaNetX MNXR53362.
- 12-methyl-tridecanoyl-ACP + CoA <-> acyl carrier protein + fa1coa,Iso-C14:0 CoA Isotetradecanoyl-CoA in the cytosol. 12-methyl-tridecanoyl-ACP[acyl-carrier-protein] transferase (EC 2.3.1.180), encoded by ECMP0215613_RS08705. MetaNetX MNXR53364.
- acyl carrier protein + Isovaleryl-CoA <-> 3-methylbutanoyl-ACP,isovaleryl-ACP + CoA in the cytosol. 3-methylbutanoyl-CoA[acyl-carrier-protein] transferase (EC 2.3.1.180), encoded by ECMP0215613_RS08705. MetaNetX MNXR53358.
- CoA + Palmitoyl-ACP (n-C16:0ACP) <-> acyl carrier protein + Palmitoyl-CoA (n-C16:0CoA) in the cytosol. hexadecanoyl-ACP[acyl-carrier-protein] transferase (EC 2.3.1.180), encoded by ECMP0215613_RS08705. MetaNetX MNXR78083.
- CoA + Octadecanoyl-ACP (n-C18:0ACP) <-> acyl carrier protein + Stearoyl-CoA (n-C18:0CoA) in the cytosol. stearyl-ACP[acyl-carrier-protein] transferase (EC 2.3.1.180), encoded by ECMP0215613_RS08705. MetaNetX MNXR53368.
- CoA + Myristoyl-ACP (n-C14:0ACP) <-> acyl carrier protein + Tetradecanoyl-CoA (n-C14:0CoA) in the cytosol. tetradecanoyl-ACP[acyl-carrier-protein] transferase (EC 2.3.1.180), encoded by ECMP0215613_RS08705. MetaNetX MNXR53366.
- 1-tetradecanoyl-sn-glycerol 3-phosphate + Tetradecanoyl-CoA (n-C14:0CoA) -> CoA + 1,2-ditetradecanoyl-sn-glycerol 3-phosphate in the cytosol. myristoyl-1-acylglycerol-3-phosphate O-acyltransferase (EC 2.3.1.51), encoded by ECMP0215613_RS19320 or WP_000965712.1. MetaNetX MNXR94333.
- CTP + H+ + 1,2-ditetradecanoyl-sn-glycerol 3-phosphate -> CDP-1,2-ditetradecanoylglycerol + Diphosphate in the cytosol. CDP-diacylglycerol synthetase (n-C14:0) (EC 2.7.7.41), encoded by WP_032287910.1 or ECMP0215613_RS10745 or ECMP0215613_RS03895. MetaNetX MNXR82152.
- CDP-1,2-ditetradecanoylglycerol + H2O -> CMP + 2 H+ + 1,2-ditetradecanoyl-sn-glycerol 3-phosphate in the cytosol. CDP-Diacylglycerol pyrophostatase (n-C14:0) (EC 3.6.1.26), encoded by WP_000708998.1 or ECMP0215613_RS24320. MetaNetX MNXR81884.
- CDP-1,2-ditetradecanoylglycerol + Glycerol 3-phosphate -> CMP + H+ + Phosphatidylglycerophosphate (ditetradecanoyl, n-C14:0) in the cytosol. Phosphatidylglycerol synthase (n-C14:0) (EC 2.7.8.5), encoded by ECMP0215613_RS21310 or ECMP0215613_RS10740 or WP_001160187.1. MetaNetX MNXR69693.
- H2O + Phosphatidylglycerophosphate (ditetradecanoyl, n-C14:0) -> Phosphatidylglycerol (ditetradecanoyl, n-C14:0) + phosphate in the cytosol. phosphatidylglycerol phosphate phosphatase (n-C14:0) (EC 3.1.3.27), encoded by (WP_000154044.1 or ECMP0215613_RS05195) or (ECMP0215613_RS10130 or WP_001256538.1). MetaNetX MNXR94243.
- 2 Phosphatidylglycerol (ditetradecanoyl, n-C14:0) <-> cardiolipin (tetratetradecanoyl, n-C14:0) + Glycerol in the cytosol. myristoyl-cardiolipin synthase (EC 2.7.8.-), encoded by ECMP0215613_RS06995 or ECMP0215613_RS09965. MetaNetX MNXR94338.
- 2 Phosphatidylglycerol (dihexadecanoyl, n-C16:0) <-> cardiolipin (tetrahexadecanoyl, n-C16:0) + Glycerol in the cytosol. palmitoyl-cardiolipin synthase (EC 2.7.8.-), encoded by ECMP0215613_RS06995 or ECMP0215613_RS09965. MetaNetX MNXR80553.
- 2 Phosphatidylglycerol (dioctadecanoyl, n-C18:0) <-> cardiolipin (tetraoctadecanoyl, n-C18:0) + Glycerol in the cytosol. stearoyl-cardiolipin synthase (EC 2.7.8.-), encoded by ECMP0215613_RS09965 or ECMP0215613_RS06995. MetaNetX MNXR80555.
- 2 Phosphatidylglycerol (12-methyl-tetradecanoyl, anteiso-C15) <-> cardiolipin (12-methyl-tetradecanoyl, anteiso-C15) + Glycerol in the cytosol. anteisopentadecanoyl-cardiolipin synthase (EC 2.7.8.-), encoded by ECMP0215613_RS06995 or ECMP0215613_RS09965. MetaNetX MNXR80560.
- 2 Phosphatidylglycerol (14-methyl-hexadecanoyl, anteiso-C17) <-> cardiolipin (14-methyl-hexadecanoyl, anteiso-C17) + Glycerol in the cytosol. anteisoheptadecanoyl-cardiolipin synthase (EC 2.7.8.-), encoded by ECMP0215613_RS09965 or ECMP0215613_RS06995. MetaNetX MNXR80557.
- 2 Phosphatidylglycerol (12-methyltridecanoyl, iso-C14) <-> cardiolipin (12-methyl-tridecanoyl, iso-C14) + Glycerol in the cytosol. isotetradecanoyl-cardiolipin synthase (EC 2.7.8.-), encoded by ECMP0215613_RS06995 or ECMP0215613_RS09965. MetaNetX MNXR80558.
- 2 Phosphatidylglycerol (13-methyltetradecanoyl, iso-C15) <-> cardiolipin (13-methyl-tetradecanoyl, iso-C15) + Glycerol in the cytosol. isopentadecanoyl-cardiolipin synthase (EC 2.7.8.-), encoded by ECMP0215613_RS09965 or ECMP0215613_RS06995. MetaNetX MNXR80559.
- 2 Phosphatidylglycerol (14-methylpentadecanoyl, iso-C16) <-> cardiolipin (14-methyl-pentadecanoyl, iso-C16) + Glycerol in the cytosol. isohexadecanoyl-cardiolipin synthase (EC 2.7.8.-), encoded by ECMP0215613_RS06995 or ECMP0215613_RS09965. MetaNetX MNXR80561.
- 2 Phosphatidylglycerol (15-methyl-hexadecanoyl, iso-C17) <-> cardiolipin (15-methyl-hexadecanoyl, iso-C17) + Glycerol in the cytosol. isoheptadecanoyl-cardiolipin synthase (EC 2.7.8.-), encoded by ECMP0215613_RS06995 or ECMP0215613_RS09965. MetaNetX MNXR80556.
- Glycerol + NAD+ -> glycerone + H+ + NADH in the cytosol. Glycerol dehydrogenase (EC 1.1.1.6), encoded by (WP_000374004.1 or ECMP0215613_RS24490 or ECMP0215613_RS06015) or (WP_000374004.1 or ECMP0215613_RS24490 or ECMP0215613_RS06015). MetaNetX MNXR69172.
- ATP + Glycerol -> ADP + Glycerol 3-phosphate + H+ in the cytosol. Glycerol Kinase (EC 2.7.1.30), encoded by ECMP0215613_RS24360 or WP_000136788.1. Rhea 21647; KEGG R00847; MetaNetX MNXR100348.
- Dodecanoyl-ACP (n-C12:0ACP) + Glycerol 3-phosphate -> 1-acyl-sn-glycerol 3-phosphate(2-) + acyl carrier protein in the cytosol. glycerol-3-phosphate acyltransferase (C12:0) (EC 2.3.1.15), encoded by (WP_001272796.1 or ECMP0215613_RS24950) or (ECMP0215613_RS08695 and ECMP0215613_RS19560). MetaNetX MNXR55513.
- 1-acyl-sn-glycerol 3-phosphate(2-) + Dodecanoyl-ACP (n-C12:0ACP) -> acyl carrier protein + 1,2-didodecanoyl-sn-glycerol 3-phosphate in the cytosol. 1-tetradecanoyl-sn-glycerol 3-phosphate O-acyltransferase (n-C12:0) (EC 2.3.1.51), encoded by ECMP0215613_RS19320 or WP_000965712.1. MetaNetX MNXR68311.
- CTP + H+ + 1,2-didodecanoyl-sn-glycerol 3-phosphate -> CDP-1,2-didodecanoylglycerol + Diphosphate in the cytosol. CDP-diacylglycerol synthetase (n-C12:0) (EC 2.7.7.41), encoded by WP_032287910.1 or ECMP0215613_RS10745 or ECMP0215613_RS03895. MetaNetX MNXR68647.
- CDP-1,2-didodecanoylglycerol + H2O -> CMP + 2 H+ + 1,2-didodecanoyl-sn-glycerol 3-phosphate in the cytosol. CDP-Diacylglycerol pyrophostatase (n-C12:0) (EC 3.6.1.26), encoded by ECMP0215613_RS24320 or WP_000708998.1. MetaNetX MNXR68488.
- CDP-1,2-didodecanoylglycerol + Glycerol 3-phosphate -> CMP + H+ + Phosphatidylglycerophosphate (didodecanoyl, n-C12:0) in the cytosol. Phosphatidylglycerol synthase (n-C12:0) (EC 2.7.8.5), encoded by ECMP0215613_RS10740 or WP_001160187.1 or ECMP0215613_RS21310. MetaNetX MNXR69692.
- H2O + Phosphatidylglycerophosphate (didodecanoyl, n-C12:0) -> Phosphatidylglycerol (didodecanoyl, n-C12:0) + phosphate in the cytosol. phosphatidylglycerol phosphate phosphatase (n-C14:0) (EC 3.1.3.27), encoded by (ECMP0215613_RS05195 or WP_000154044.1) or (ECMP0215613_RS10130 or WP_001256538.1). MetaNetX MNXR69680.
- CDP-1,2-didodecanoylglycerol + L-serine -> CMP + H+ + phosphatidylserine (didodecanoyl, n-C12:0) in the cytosol. Phosphatidylserine syntase (n-C12:0) (EC 2.7.8.8), encoded by ECMP0215613_RS16335. MetaNetX MNXR69812.
- H+ + phosphatidylserine (didodecanoyl, n-C12:0) -> CO2 + phosphatidylethanolamine (didodecanoyl, n-C12:0) in the cytosol. Phosphatidylserine decarboxylase (n-C12:0) (EC 4.1.1.65), encoded by ECMP0215613_RS25555. MetaNetX MNXR84034.
- 1-acyl-sn-glycerol 3-phosphate(2-) + H2O -> laurate + Glycerol 3-phosphate + H+ in the cytosol. Lysophospholipase L1 (2-acylglycerophosphotidate, n-C12:0) (EC 3.1.1.5), encoded by WP_000487654.1 or ECMP0215613_RS23830. MetaNetX MNXR3269.
- Glycerol 3-phosphate + Myristoyl-ACP (n-C14:0ACP) -> 1-tetradecanoyl-sn-glycerol 3-phosphate + acyl carrier protein in the cytosol. glycerol-3-phosphate acyltransferase (C14:0) (EC 2.3.1.15), encoded by (ECMP0215613_RS24950 or WP_001272796.1) or (ECMP0215613_RS19560 and ECMP0215613_RS08695). MetaNetX MNXR69065.
- 1-tetradecanoyl-sn-glycerol 3-phosphate + Myristoyl-ACP (n-C14:0ACP) -> acyl carrier protein + 1,2-ditetradecanoyl-sn-glycerol 3-phosphate in the cytosol. 1-tetradecanoyl-sn-glycerol 3-phosphate O-acyltransferase (n-C14:0) (EC 2.3.1.51), encoded by ECMP0215613_RS19320 or WP_000965712.1. MetaNetX MNXR81582.
- 1-tetradecanoyl-sn-glycerol 3-phosphate + H2O -> Glycerol 3-phosphate + H+ + tetradecanoate (n-C14:0) in the cytosol. Lysophospholipase L1 (2-acylglycerophosphotidate, n-C14:0) (EC 3.1.1.5), encoded by WP_000487654.1 or ECMP0215613_RS23830. MetaNetX MNXR3270.
- Glycerol 3-phosphate + cis-tetradec-7-enoyl-[acyl-carrier protein] (n-C14:1) -> 1-tetradec-7-enoyl-sn-glycerol 3-phosphate + acyl carrier protein in the cytosol. glycerol-3-phosphate acyltransferase (C14:1) (EC 2.3.1.15), encoded by (WP_001272796.1 or ECMP0215613_RS24950) or (ECMP0215613_RS08695 and ECMP0215613_RS19560). MetaNetX MNXR69066.
- 1-tetradec-7-enoyl-sn-glycerol 3-phosphate + cis-tetradec-7-enoyl-[acyl-carrier protein] (n-C14:1) -> acyl carrier protein + 1,2-ditetradec-7-enoyl-sn-glycerol 3-phosphate in the cytosol. 1-tetradec-7-enoyl-sn-glycerol 3-phosphate O-acyltransferase (n-C14:1) (EC 2.3.1.51), encoded by ECMP0215613_RS19320 or WP_000965712.1. MetaNetX MNXR68313.
- CTP + H+ + 1,2-ditetradec-7-enoyl-sn-glycerol 3-phosphate -> CDP-1,2-ditetradec-7-enoylglycerol + Diphosphate in the cytosol. CDP-diacylglycerol synthetase (n-C14:1) (EC 2.7.7.41), encoded by ECMP0215613_RS10745 or WP_032287910.1 or ECMP0215613_RS03895. MetaNetX MNXR68649.
- CDP-1,2-ditetradec-7-enoylglycerol + H2O -> CMP + 2 H+ + 1,2-ditetradec-7-enoyl-sn-glycerol 3-phosphate in the cytosol. CDP-Diacylglycerol pyrophostatase (n-C14:1) (EC 3.6.1.26), encoded by WP_000708998.1 or ECMP0215613_RS24320. MetaNetX MNXR68490.
- CDP-1,2-ditetradec-7-enoylglycerol + Glycerol 3-phosphate -> CMP + H+ + Phosphatidylglycerophosphate (ditetradec-7-enoyl, n-C14:1) in the cytosol. Phosphatidylglycerol synthase (n-C14:1) (EC 2.7.8.5), encoded by ECMP0215613_RS21310 or ECMP0215613_RS10740 or WP_001160187.1. MetaNetX MNXR69694.
- H2O + Phosphatidylglycerophosphate (ditetradec-7-enoyl, n-C14:1) -> Phosphatidylglycerol (ditetradec-7-enoyl, n-C14:1) + phosphate in the cytosol. phosphatidylglycerol phosphate phosphatase (n-C14:1) (EC 3.1.3.27), encoded by (WP_000154044.1 or ECMP0215613_RS05195) or (ECMP0215613_RS10130 or WP_001256538.1). MetaNetX MNXR94244.
- CDP-1,2-ditetradec-7-enoylglycerol + L-serine -> CMP + H+ + phosphatidylserine (ditetradec-7-enoyl, n-C14:1) in the cytosol. Phosphatidylserine syntase (n-C14:1) (EC 2.7.8.8), encoded by ECMP0215613_RS16335. MetaNetX MNXR69814.
- H+ + phosphatidylserine (ditetradec-7-enoyl, n-C14:1) -> CO2 + phosphatidylethanolamine (ditetradec-7-enoyl, n-C14:1) in the cytosol. Phosphatidylserine decarboxylase (n-C14:1) (EC 4.1.1.65), encoded by ECMP0215613_RS25555. MetaNetX MNXR94266.
- 1-tetradec-7-enoyl-sn-glycerol 3-phosphate + H2O -> Glycerol 3-phosphate + H+ + tetradecenoate (n-C14:1) in the cytosol. Lysophospholipase L1 (2-acylglycerophosphotidate, n-C14:1) (EC 3.1.1.5), encoded by ECMP0215613_RS23830 or WP_000487654.1. MetaNetX MNXR69333.
- Glycerol 3-phosphate + Palmitoyl-ACP (n-C16:0ACP) -> 1-hexadecanoyl-sn-glycerol 3-phosphate + acyl carrier protein in the cytosol. glycerol-3-phosphate acyltransferase (C16:0) (EC 2.3.1.15), encoded by (ECMP0215613_RS24950 or WP_001272796.1) or (ECMP0215613_RS19560 and ECMP0215613_RS08695). MetaNetX MNXR69067.
- 1-hexadecanoyl-sn-glycerol 3-phosphate + Palmitoyl-CoA (n-C16:0CoA) -> CoA + 1,2-dihexadecanoyl-sn-glycerol 3-phosphate in the cytosol. palmitoyl-1-acylglycerol-3-phosphate O-acyltransferase (EC 2.3.1.51), encoded by WP_000965712.1 or ECMP0215613_RS19320. MetaNetX MNXR94332.
- CTP + H+ + 1,2-dihexadecanoyl-sn-glycerol 3-phosphate -> CDP-1,2-dihexadecanoylglycerol + Diphosphate in the cytosol. CDP-diacylglycerol synthetase (n-C16:0) (EC 2.7.7.41), encoded by ECMP0215613_RS10745 or WP_032287910.1 or ECMP0215613_RS03895. MetaNetX MNXR82153.
- CDP-1,2-dihexadecanoylglycerol + H2O -> CMP + 2 H+ + 1,2-dihexadecanoyl-sn-glycerol 3-phosphate in the cytosol. CDP-Diacylglycerol pyrophostatase (n-C16:0) (EC 3.6.1.26), encoded by ECMP0215613_RS24320 or WP_000708998.1. MetaNetX MNXR81885.
- CDP-1,2-dihexadecanoylglycerol + Glycerol 3-phosphate -> CMP + H+ + Phosphatidylglycerophosphate (dihexadecanoyl, n-C16:0) in the cytosol. Phosphatidylglycerol synthase (n-C16:0) (EC 2.7.8.5), encoded by ECMP0215613_RS10740 or WP_001160187.1 or ECMP0215613_RS21310. MetaNetX MNXR69695.
- H2O + Phosphatidylglycerophosphate (dihexadecanoyl, n-C16:0) -> Phosphatidylglycerol (dihexadecanoyl, n-C16:0) + phosphate in the cytosol. phosphatidylglycerol phosphate phosphatase (n-C16:0) (EC 3.1.3.27), encoded by (ECMP0215613_RS05195 or WP_000154044.1) or (WP_001256538.1 or ECMP0215613_RS10130). MetaNetX MNXR69683.
- CDP-1,2-dihexadecanoylglycerol + L-serine -> CMP + H+ + phosphatidylserine (dihexadecanoyl, n-C16:0) in the cytosol. Phosphatidylserine syntase (n-C16:0) (EC 2.7.8.8), encoded by ECMP0215613_RS16335. MetaNetX MNXR69815.
- H+ + phosphatidylserine (dihexadecanoyl, n-C16:0) -> CO2 + phosphatidylethanolamine (dihexadecanoyl, n-C16:0) in the cytosol. Phosphatidylserine decarboxylase (n-C16:0) (EC 4.1.1.65), encoded by ECMP0215613_RS25555. MetaNetX MNXR69804.
- 1-hexadecanoyl-sn-glycerol 3-phosphate + Palmitoyl-ACP (n-C16:0ACP) -> acyl carrier protein + 1,2-dihexadecanoyl-sn-glycerol 3-phosphate in the cytosol. 1-hexadecanoyl-sn-glycerol 3-phosphate O-acyltransferase (n-C16:0) (EC 2.3.1.51), encoded by ECMP0215613_RS19320 or WP_000965712.1. MetaNetX MNXR81583.
- 1-hexadecanoyl-sn-glycerol 3-phosphate + H2O -> Glycerol 3-phosphate + H+ + Hexadecanoate (n-C16:0) in the cytosol. Lysophospholipase L1 (2-acylglycerophosphotidate, n-C16:0) (EC 3.1.1.5), encoded by WP_000487654.1 or ECMP0215613_RS23830. MetaNetX MNXR69334.
- Glycerol 3-phosphate + cis-hexadec-9-enoyl-[acyl-carrier protein] (n-C16:1) -> 1-hexadec-9-enoyl-sn-glycerol 3-phosphate + acyl carrier protein in the cytosol. glycerol-3-phosphate acyltransferase (C16:1) (EC 2.3.1.15), encoded by (ECMP0215613_RS24950 or WP_001272796.1) or (ECMP0215613_RS08695 and ECMP0215613_RS19560). MetaNetX MNXR82925.
- 1-hexadec-9-enoyl-sn-glycerol 3-phosphate + cis-hexadec-9-enoyl-[acyl-carrier protein] (n-C16:1) -> acyl carrier protein + 1,2-dihexadec-9-enoyl-sn-glycerol 3-phosphate in the cytosol. 1-hexadec-7-enoyl-sn-glycerol 3-phosphate O-acyltransferase (n-C16:1) (EC 2.3.1.51), encoded by WP_000965712.1 or ECMP0215613_RS19320. MetaNetX MNXR81585.
- CTP + H+ + 1,2-dihexadec-9-enoyl-sn-glycerol 3-phosphate -> CDP-1,2-dihexadec-9-enoylglycerol + Diphosphate in the cytosol. CDP-diacylglycerol synthetase (n-C16:1) (EC 2.7.7.41), encoded by ECMP0215613_RS10745 or WP_032287910.1 or ECMP0215613_RS03895. MetaNetX MNXR68652.
- CDP-1,2-dihexadec-9-enoylglycerol + H2O -> CMP + 2 H+ + 1,2-dihexadec-9-enoyl-sn-glycerol 3-phosphate in the cytosol. CDP-Diacylglycerol pyrophostatase (n-C16:1) (EC 3.6.1.26), encoded by ECMP0215613_RS24320 or WP_000708998.1. MetaNetX MNXR68493.
- CDP-1,2-dihexadec-9-enoylglycerol + Glycerol 3-phosphate -> CMP + H+ + Phosphatidylglycerophosphate (dihexadec-9-enoyl, n-C16:1) in the cytosol. Phosphatidylglycerol synthase (n-C16:1) (EC 2.7.8.5), encoded by ECMP0215613_RS10740 or WP_001160187.1 or ECMP0215613_RS21310. MetaNetX MNXR69697.
- H2O + Phosphatidylglycerophosphate (dihexadec-9-enoyl, n-C16:1) -> Phosphatidylglycerol (dihexadec-9-enoyl, n-C16:1) + phosphate in the cytosol. phosphatidylglycerol phosphate phosphatase (n-C16:1) (EC 3.1.3.27), encoded by (WP_000154044.1 or ECMP0215613_RS05195) or (WP_001256538.1 or ECMP0215613_RS10130). MetaNetX MNXR69685.
- CDP-1,2-dihexadec-9-enoylglycerol + L-serine -> CMP + H+ + phosphatidylserine (dihexadec-9-enoyl, n-C16:1) in the cytosol. Phosphatidylserine syntase (n-C16:1) (EC 2.7.8.8), encoded by ECMP0215613_RS16335. MetaNetX MNXR69816.
- H+ + phosphatidylserine (dihexadec-9-enoyl, n-C16:1) -> CO2 + phosphatidylethanolamine (dihexadec-9enoyl, n-C16:1) in the cytosol. Phosphatidylserine decarboxylase (n-C16:1) (EC 4.1.1.65), encoded by ECMP0215613_RS25555. MetaNetX MNXR84036.
- 1-hexadec-9-enoyl-sn-glycerol 3-phosphate + H2O -> Glycerol 3-phosphate + H+ + Hexadecenoate (n-C16:1) in the cytosol. Lysophospholipase L1 (2-acylglycerophosphotidate, n-C16:1) (EC 3.1.1.5), encoded by WP_000487654.1 or ECMP0215613_RS23830. MetaNetX MNXR80380.
- Glycerol 3-phosphate + Octadecanoyl-ACP (n-C18:0ACP) -> 1-octadecanoyl-sn-glycerol 3-phosphate + acyl carrier protein in the cytosol. glycerol-3-phosphate acyltransferase (C18:0) (EC 2.3.1.15), encoded by (WP_001272796.1 or ECMP0215613_RS24950) or (ECMP0215613_RS19560 and ECMP0215613_RS08695). MetaNetX MNXR82926.
- 1-octadecanoyl-sn-glycerol 3-phosphate + Stearoyl-CoA (n-C18:0CoA) -> CoA + 1,2-dioctadecanoyl-sn-glycerol 3-phosphate in the cytosol. stearoyl-1-acylglycerol-3-phosphate O-acyltransferase (EC 2.3.1.51), encoded by WP_000965712.1 or ECMP0215613_RS19320. MetaNetX MNXR94334.
- CTP + H+ + 1,2-dioctadecanoyl-sn-glycerol 3-phosphate -> CDP-1,2-dioctadecanoylglycerol + Diphosphate in the cytosol. CDP-diacylglycerol synthetase (n-C18:0) (EC 2.7.7.41), encoded by ECMP0215613_RS03895 or ECMP0215613_RS10745 or WP_032287910.1. MetaNetX MNXR82154.
- CDP-1,2-dioctadecanoylglycerol + H2O -> CMP + 2 H+ + 1,2-dioctadecanoyl-sn-glycerol 3-phosphate in the cytosol. CDP-Diacylglycerol pyrophostatase (n-C18:0) (EC 3.6.1.26), encoded by WP_000708998.1 or ECMP0215613_RS24320. MetaNetX MNXR81886.
- CDP-1,2-dioctadecanoylglycerol + Glycerol 3-phosphate -> CMP + H+ + Phosphatidylglycerophosphate (dioctadecanoyl, n-C18:0) in the cytosol. Phosphatidylglycerol synthase (n-C18:0) (EC 2.7.8.5), encoded by ECMP0215613_RS21310 or WP_001160187.1 or ECMP0215613_RS10740. MetaNetX MNXR69698.
- H2O + Phosphatidylglycerophosphate (dioctadecanoyl, n-C18:0) -> Phosphatidylglycerol (dioctadecanoyl, n-C18:0) + phosphate in the cytosol. phosphatidylglycerol phosphate phosphatase (n-C18:0) (EC 3.1.3.27), encoded by (ECMP0215613_RS05195 or WP_000154044.1) or (ECMP0215613_RS10130 or WP_001256538.1). MetaNetX MNXR69686.
- CDP-1,2-dioctadecanoylglycerol + L-serine -> CMP + H+ + phosphatidylserine (dioctadecanoyl, n-C18:0) in the cytosol. Phosphatidylserine syntase (n-C18:0) (EC 2.7.8.8), encoded by ECMP0215613_RS16335. MetaNetX MNXR69817.
- H+ + phosphatidylserine (dioctadecanoyl, n-C18:0) -> CO2 + phosphatidylethanolamine (dioctadecanoyl, n-C18:0) in the cytosol. Phosphatidylserine decarboxylase (n-C18:0) (EC 4.1.1.65), encoded by ECMP0215613_RS25555. MetaNetX MNXR69806.
- 1-octadecanoyl-sn-glycerol 3-phosphate + Octadecanoyl-ACP (n-C18:0ACP) -> acyl carrier protein + 1,2-dioctadecanoyl-sn-glycerol 3-phosphate in the cytosol. 1-octadecanoyl-sn-glycerol 3-phosphate O-acyltransferase (n-C18:0) (EC 2.3.1.51), encoded by WP_000965712.1 or ECMP0215613_RS19320. MetaNetX MNXR81586.
- 1-octadecanoyl-sn-glycerol 3-phosphate + H2O -> Glycerol 3-phosphate + H+ + octadecanoate (n-C18:0) in the cytosol. Lysophospholipase L1 (2-acylglycerophosphotidate, n-C18:0) (EC 3.1.1.5), encoded by WP_000487654.1 or ECMP0215613_RS23830. MetaNetX MNXR69336.
- Glycerol 3-phosphate + cis-octadec-11-enoyl-[acyl-carrier protein] (n-C18:1) -> 1-octadec-11-enoyl-sn-glycerol 3-phosphate + acyl carrier protein in the cytosol. glycerol-3-phosphate acyltransferase (C18:1) (EC 2.3.1.15), encoded by (ECMP0215613_RS24950 or WP_001272796.1) or (ECMP0215613_RS08695 and ECMP0215613_RS19560). MetaNetX MNXR82928.
- 1-octadec-11-enoyl-sn-glycerol 3-phosphate + cis-octadec-11-enoyl-[acyl-carrier protein] (n-C18:1) -> acyl carrier protein + 1,2-dioctadec-11-enoyl-sn-glycerol 3-phosphate in the cytosol. 1-octadec-7-enoyl-sn-glycerol 3-phosphate O-acyltransferase (n-C18:1) (EC 2.3.1.51), encoded by WP_000965712.1 or ECMP0215613_RS19320. MetaNetX MNXR81588.
- CTP + H+ + 1,2-dioctadec-11-enoyl-sn-glycerol 3-phosphate -> CDP-1,2-dioctadec-11-enoylglycerol + Diphosphate in the cytosol. CDP-diacylglycerol synthetase (n-C18:1) (EC 2.7.7.41), encoded by ECMP0215613_RS03895 or WP_032287910.1 or ECMP0215613_RS10745. MetaNetX MNXR68654.
- CDP-1,2-dioctadec-11-enoylglycerol + H2O -> CMP + 2 H+ + 1,2-dioctadec-11-enoyl-sn-glycerol 3-phosphate in the cytosol. CDP-Diacylglycerol pyrophostatase (n-C18:1) (EC 3.6.1.26), encoded by ECMP0215613_RS24320 or WP_000708998.1. MetaNetX MNXR68495.
- CDP-1,2-dioctadec-11-enoylglycerol + Glycerol 3-phosphate -> CMP + H+ + Phosphatidylglycerophosphate (dioctadec-11-enoyl, n-C18:1) in the cytosol. Phosphatidylglycerol synthase (n-C18:1) (EC 2.7.8.5), encoded by ECMP0215613_RS10740 or WP_001160187.1 or ECMP0215613_RS21310. MetaNetX MNXR69699.
- H2O + Phosphatidylglycerophosphate (dioctadec-11-enoyl, n-C18:1) -> Phosphatidylglycerol (dioctadec-11-enoyl, n-C18:1) + phosphate in the cytosol. phosphatidylglycerol phosphate phosphatase (n-C18:1) (EC 3.1.3.27), encoded by (ECMP0215613_RS05195 or WP_000154044.1) or (ECMP0215613_RS10130 or WP_001256538.1). MetaNetX MNXR69687.
- CDP-1,2-dioctadec-11-enoylglycerol + L-serine -> CMP + H+ + phosphatidylserine (dioctadec-11-enoyl, n-C18:1) in the cytosol. Phosphatidylserine syntase (n-C18:1) (EC 2.7.8.8), encoded by ECMP0215613_RS16335. MetaNetX MNXR69818.
- H+ + phosphatidylserine (dioctadec-11-enoyl, n-C18:1) -> CO2 + phosphatidylethanolamine (dioctadec-11-enoyl, n-C18:1) in the cytosol. Phosphatidylserine decarboxylase (n-C18:1) (EC 4.1.1.65), encoded by ECMP0215613_RS25555. MetaNetX MNXR69807.
- 1-octadec-11-enoyl-sn-glycerol 3-phosphate + H2O -> Glycerol 3-phosphate + H+ + octadecenoate (n-C18:1) in the cytosol. Lysophospholipase L1 (2-acylglycerophosphotidate, n-C18:1) (EC 3.1.1.5), encoded by ECMP0215613_RS23830 or WP_000487654.1. MetaNetX MNXR69337.
- fa4coa,Anteiso-C15:0 CoA Anteisopentadecanoyl-CoA + Glycerol 3-phosphate + H+ -> 1-anteisopentadecanoyl-sn-glycerol 3-phosphate (12-methyl-tetradecanoyl, anteiso-C15) + CoA in the cytosol. anteisopentadecanoyl-glycerol-3-phosphate O-acyltransferase (EC 2.3.1.15), encoded by (WP_001272796.1 or ECMP0215613_RS24950) or (ECMP0215613_RS19560 and ECMP0215613_RS08695). MetaNetX MNXR28666.
- 1-anteisopentadecanoyl-sn-glycerol 3-phosphate (12-methyl-tetradecanoyl, anteiso-C15) + fa4coa,Anteiso-C15:0 CoA Anteisopentadecanoyl-CoA -> CoA + H+ + 1,2-dianteisopentadecanoyl-sn-glycerol 3-phosphate (12-methyl-tetradecanoyl, anteiso-C15) in the cytosol. anteisopentadecanoyl-1-acylglycerol-3-phosphate O-acyltransferase (EC 2.3.1.51), encoded by WP_000965712.1 or ECMP0215613_RS19320. MetaNetX MNXR28675.
- CTP + H+ + 1,2-dianteisopentadecanoyl-sn-glycerol 3-phosphate (12-methyl-tetradecanoyl, anteiso-C15) -> CDP-1,2-dianteisopentadecanoylglycerol (12-methyl-tetradecanoyl, anteiso-C15) + Diphosphate in the cytosol. anteisopentadecanoyl-phosphatidate cytidylyltransferase (EC 2.7.7.41), encoded by ECMP0215613_RS10745 or WP_032287910.1 or ECMP0215613_RS03895. MetaNetX MNXR80505.
- CDP-1,2-dianteisopentadecanoylglycerol (12-methyl-tetradecanoyl, anteiso-C15) + Glycerol 3-phosphate -> CMP + H+ + Phosphatidylglycerophosphate (12-methyl-tetradecanoyl, anteiso-C15) in the cytosol. anteisopentadecanoyl-CDPdiacylglycerolsn-glycerol-3-phosphate 3-phosphatidyltransferase (EC 2.7.8.5), encoded by WP_001160187.1 or ECMP0215613_RS10740 or ECMP0215613_RS21310. MetaNetX MNXR28720.
- H2O + Phosphatidylglycerophosphate (12-methyl-tetradecanoyl, anteiso-C15) -> Phosphatidylglycerol (12-methyl-tetradecanoyl, anteiso-C15) + phosphate in the cytosol. anteisopentadecanoyl-Phosphatidylglycerophosphate phosphohydrolase (EC 3.1.3.27), encoded by (WP_000154044.1 or ECMP0215613_RS05195) or (ECMP0215613_RS10130 or WP_001256538.1). MetaNetX MNXR28726.
- CDP-1,2-dianteisopentadecanoylglycerol (12-methyl-tetradecanoyl, anteiso-C15) + L-serine -> CMP + H+ + Phosphatidylserine (12-methyl-tetradecanoyl, anteiso-C15) in the cytosol. anteisopentadecanoyl-CDPdiacylglycerol-serine O-phosphatidyltransferase (EC 2.7.8.8), encoded by ECMP0215613_RS16335. MetaNetX MNXR28687.
- H+ + Phosphatidylserine (12-methyl-tetradecanoyl, anteiso-C15) -> CO2 + Phosphatidylethanolamine (12-methyl-tetradecanoyl, anteiso-C15) in the cytosol. anteisopentadecanoyl-phosphatidylserine decarboxylase (EC 4.1.1.65), encoded by ECMP0215613_RS25555. MetaNetX MNXR28693.
- fa12coa,Anteiso-C17:0 CoA Anteisoheptadecanoyl-CoA + Glycerol 3-phosphate -> 1-anteisoheptadecanoyl-sn-glycerol 3-phosphate (14-methyl-hexadecanoyl, anteiso-C17) + CoA in the cytosol. anteisoheptadecanoyl-glycerol-3-phosphate O-acyltransferase (EC 2.3.1.15), encoded by (WP_001272796.1 or ECMP0215613_RS24950) or (ECMP0215613_RS08695 and ECMP0215613_RS19560). MetaNetX MNXR28663.
- 1-anteisoheptadecanoyl-sn-glycerol 3-phosphate (14-methyl-hexadecanoyl, anteiso-C17) + fa12coa,Anteiso-C17:0 CoA Anteisoheptadecanoyl-CoA -> CoA + 1,2-dianteisoheptadecanoyl-sn-glycerol 3-phosphate (14-methyl-hexadecanoyl, anteiso-C17) in the cytosol. anteisoheptadecanoyl-1-acylglycerol-3-phosphate O-acyltransferase (EC 2.3.1.51), encoded by ECMP0215613_RS19320 or WP_000965712.1. MetaNetX MNXR28671.
- CTP + H+ + 1,2-dianteisoheptadecanoyl-sn-glycerol 3-phosphate (14-methyl-hexadecanoyl, anteiso-C17) -> CDP-1,2-dianteisoheptadecanoylglycerol (14-methyl-hexadecanoyl, anteiso-C17) + Diphosphate in the cytosol. anteisoheptadecanoyl-phosphatidate cytidylyltransferase (EC 2.7.7.41), encoded by ECMP0215613_RS10745 or WP_032287910.1 or ECMP0215613_RS03895. MetaNetX MNXR80502.
- CDP-1,2-dianteisoheptadecanoylglycerol (14-methyl-hexadecanoyl, anteiso-C17) + Glycerol 3-phosphate -> CMP + H+ + Phosphatidylglycerophosphate (14-methyl-hexadecanoyl, anteiso-C17) in the cytosol. anteisoheptadecanoyl-CDPdiacylglycerolsn-glycerol-3-phosphate 3-phosphatidyltransferase (EC 2.7.8.5), encoded by ECMP0215613_RS21310 or WP_001160187.1 or ECMP0215613_RS10740. MetaNetX MNXR28717.
- H2O + Phosphatidylglycerophosphate (14-methyl-hexadecanoyl, anteiso-C17) -> Phosphatidylglycerol (14-methyl-hexadecanoyl, anteiso-C17) + phosphate in the cytosol. anteisoheptadecanoyl-Phosphatidylglycerophosphate phosphohydrolase (EC 3.1.3.27), encoded by (WP_000154044.1 or ECMP0215613_RS05195) or (ECMP0215613_RS10130 or WP_001256538.1). MetaNetX MNXR28723.
- CDP-1,2-dianteisoheptadecanoylglycerol (14-methyl-hexadecanoyl, anteiso-C17) + L-serine -> CMP + H+ + Phosphatidylserine (14-methyl-hexadecanoyl, anteiso-C17) in the cytosol. anteisoheptadecanoyl-CDPdiacylglycerol-serine O-phosphatidyltransferase (EC 2.7.8.8), encoded by ECMP0215613_RS16335. MetaNetX MNXR28684.